# Cardiolipin Biosynthesis CL(20:2(11Z,14Z)/18:0/20:3(11Z,14Z,17Z)/22:6(4Z,7Z,10Z,13Z,16Z,19Z)) (SMP0238276)

Organism: Homo sapiens
Category: Metabolite Pathway / Metabolic

## Description
Cardiolipin (CL) is an important component of the inner mitochondrial membrane where it constitutes about 20% of the total lipid composition. It is essential for the optimal function of numerous enzymes that are involved in mitochondrial energy metabolism (Wikipedia). Cardiolipin biosynthesis occurs mainly in the mitochondria, but there also exists an alternative synthesis route for CDP-diacylglycerol that takes place in the endoplasmic reticulum. This second route may supplement this pathway. All membrane-localized enzymes are coloured dark green in the image. First, dihydroxyacetone phosphate (or glycerone phosphate) from glycolysis is used by the cytosolic enzyme glycerol-3-phosphate dehydrogenase [NAD(+)] to synthesize sn-glycerol 3-phosphate. Second, the mitochondrial outer membrane enzyme glycerol-3-phosphate acyltransferase esterifies an acyl-group to the sn-1 position of sn-glycerol 3-phosphate to form 1-acyl-sn-glycerol 3-phosphate (lysophosphatidic acid or LPA). Third, the enzyme 1-acyl-sn-glycerol-3-phosphate acyltransferase converts LPA into phosphatidic acid (PA or 1,2-diacyl-sn-glycerol 3-phosphate) by esterifying an acyl-group to the sn-2 position of the glycerol backbone. PA is then transferred to the inner mitochondrial membrane to continue cardiolipin synthesis. Fourth, magnesium-dependent phosphatidate cytidylyltransferase catalyzes the conversion of PA into CDP-diacylglycerol. Fifth, CDP-diacylglycerol--glycerol-3-phosphate 3-phosphatidyltransferase synthesizes phosphatidylglycerophosphate (PGP). Sixth, phosphatidylglycerophosphatase and protein-tyrosine phosphatase dephosphorylates PGP to form phosphatidylglycerol (PG). Last, cardiolipin synthase catalyzes the synthesis of cardiolipin by transferring a phosphatidyl group from a second CDP-diacylglycerol to PG. It requires a divalent metal cation cofactor.

## Proteins
Glycerol-3-phosphate dehydrogenase [NAD(+)], cytoplasmic (GPD1, P21695); 1-Acyl-sn-glycerol-3-phosphate acyltransferase epsilon (AGPAT5, Q9NUQ2); Phosphatidate cytidylyltransferase 2 (CDS2, O95674); CDP-diacylglycerol--glycerol-3-phosphate 3-phosphatidyltransferase, mitochondrial (PGS1, Q32NB8); Phosphatidylglycerophosphatase and protein-tyrosine phosphatase 1 (PTPMT1, Q8WUK0); Cardiolipin synthase (CRLS1, Q9UJA2); Glycerol-3-phosphate acyltransferase

## Genes in the diagram
GPAM

## Metabolites
Coenzyme A; Cytidine monophosphate; Cytidine triphosphate; Dihydroxyacetone phosphate; Eicosadienoyl-CoA; Glycerol 3-phosphate; Hydrogen Ion; LysoPA(20:2(11Z,14Z)/0:0); NAD; NADH; PA(20:2(11Z,14Z)/18:0); PG(16:0/16:0); Phosphate; Pyrophosphate; Stearoyl-CoA; Water

## Reactions among these elements
1. Dihydroxyacetone phosphate + NADH => Glycerol 3-phosphate + NAD; catalyst: Glycerol-3-phosphate dehydrogenase [NAD(+)], cytoplasmic (GPD1)
2. Eicosadienoyl-CoA + Glycerol 3-phosphate => Coenzyme A + LysoPA(20:2(11Z,14Z)/0:0); catalyst: Glycerol-3-phosphate acyltransferase (GPAM)

## References
PMID 16678169, PMID 21173190, PMID 22409430, PMID 18238778, PMID 24549054, PMID 7772607, PMID 14702039, PMID 17974005